One subsystem of Gut microbiome atlas model msp_0405, a genome-scale metabolic model of Ruminococcus sp. CAG:403 (metagenomic species pangenome msp_0405): 3 reactions.
The model file names no subsystems; reactions are grouped by the subsystem or pathway that their identifiers have in BiGG, VMH, KEGG or MetaCyc, so a group may be only a fragment of its pathway.

1. L-Glutamate racemase, EC 5.1.1.3
   L-Glutamate <=> D-Glutamate  (cytosol)

2. UDP-N-acetylmuramoyl-L-alanine:D-glutamate ligase(ADP-forming), EC 6.3.2.9
   ATP + D-Glutamate + UDP-N-acetylmuramoyl-L-alanine => ADP + Phosphate + H+ + UDP-N-acetylmuramoyl-L-alanyl-D-glutamate  (cytosol)

3. UDP-N-acetylmuramate:L-alanine ligase (ADP-forming), EC 6.3.2.8
   ATP + L-Alanine + UDP-MurNAc => ADP + Phosphate + H+ + UDP-N-acetylmuramoyl-L-alanine  (cytosol)

Subsystem: D-Glutamine and D-glutamate metabolism